SRR9275468.asm1 (Gibbons-Lab/2021_microbiome_course_data): Lipid Metabolism
Organism: an organism or community that the file does not name
8 reactions and 5 genes.
The model file names no subsystems; reactions are grouped by the subsystem or pathway that their identifiers have in BiGG, VMH, KEGG or MetaCyc, so a group may be only a fragment of its pathway.

1. Alkaline phosphatase (ALKP_1)
   Dihydroxyacetone phosphate + H2O → Dihydroxyacetone + Phosphate  (cytosol)
   Genes: k79_184_5

2. Glycerate kinase (GLYCK_1)
   ATP + (R)-Glycerate → 3-Phospho-D-glycerate + ADP + H+  (cytosol)
   Genes: k79_151_44

3. Glycerophosphodiester phosphodiesterase (Glycerophosphocholine) (GPDDA1_1)
   Sn-Glycero-3-phosphocholine + H2O → Choline + Glycerol 3-phosphate + H+  (extracellular space)
   Genes: k79_56_32

4. Glycerophosphodiester phosphodiesterase (Glycerophosphoethanolamine) (GPDDA2_1)
   Glycerophosphoglycerol + H2O → Glycerol 3-phosphate + Glycerol + H+  (extracellular space)
   Genes: k79_56_32

5. Glycerophosphodiester phosphodiesterase (Glycerophosphoserine) (GPDDA3_1)
   Glycerophosphoserine + H2O → Glycerol 3-phosphate + H+ + L-Serine  (extracellular space)
   Genes: k79_56_32

6. Glycerophosphodiester phosphodiesterase (Glycerophosphoglycerol) (GPDDA4_1)
   Glycerophosphoglycerol [extracellular space] + H2O [cytosol] → Glycerol 3-phosphate [cytosol] + Glycerol [cytosol] + H+ [cytosol]
   Genes: k79_56_32

7. Glycerol kinase (reversible) (GLYK1)
   ATP + Glycerol → ADP + Glycerol 3-phosphate + H+  (cytosol)
   Genes: k79_184_61

8. NAD diphosphatase, peroxisomal (NADDPp_1)
   H2O + Nicotinamide adenine dinucleotide ⇌ AMP + NMN + 2 H+  (cytosol)
   Genes: k79_197_30

Genes: k79_184_5, k79_151_44, k79_184_61, k79_56_32, k79_197_30